Galactose metabolism in Ligilactobacillus pobuzihii E100301 = KCTC 13174
Subsystem of Lactobacillus pobuzihii E100301 (Tjmoutinho/Lactobacillus), a genome-scale metabolic model of Ligilactobacillus pobuzihii E100301 = KCTC 13174. It holds 15 reactions and 21 genes.
The model file names no subsystems; reactions are grouped by the subsystem or pathway that their identifiers have in BiGG, VMH, KEGG or MetaCyc, so a group may be only a fragment of its pathway.

1. UDPglucose 4-epimerase, EC 5.1.3.2
   UDP-glucose <-> UDP-galactose  (cytosol)
   Genes: 1242253_._3_._peg_._1899 or 1242253_._3_._peg_._39

2. UTP:alpha-D-galactose-1-phosphate uridylyltransferase, EC 2.7.7.10
   UTP + D-Galactose 1-phosphate <-> PPi + UDP-galactose  (cytosol)
   Genes: 1242253_._3_._peg_._306

3. a-galactosidase (stachyose), EC 3.2.1.22
   H2O + Stachyose -> Galactose + Melitose  (cytosol)
   Genes: 1242253_._3_._peg_._1910

4. melibiose galactohydrolase, EC 3.2.1.22
   H2O + Melibiose <-> D-Glucose + Galactose  (cytosol)
   Genes: 1242253_._3_._peg_._1910

5. ATP:D-galactose 1-phosphotransferase, EC 2.7.1.6
   ATP + Galactose <-> ADP + H+ + D-Galactose 1-phosphate  (cytosol)
   Genes: 1242253_._3_._peg_._307

6. Raffinose galactohydrolase, EC 3.2.1.22
   H2O + Melitose -> Sucrose + Galactose  (cytosol)
   Genes: 1242253_._3_._peg_._1910

7. sucrose glucohydrolase, EC 3.2.1.10, 3.2.1.20, 3.2.1.48
   H2O + Sucrose -> D-Glucose + D-Fructose  (cytosol)
   Genes: 1242253_._3_._peg_._834 or 1242253_._3_._peg_._921

8. Lactose 6-phosphate 6-phosphogalactohydrolase, EC 3.2.1.85
   H2O + Lactose-6-phosphate -> beta-D-Glucose + 6-Phospho-D-galactose  (cytosol)
   Genes: 1242253_._3_._peg_._625 or 1242253_._3_._peg_._628

9. D-Galactose 6-phosphate ketol-isomerase, EC 5.3.1.26
   6-Phospho-D-galactose <-> D-Tagatose 6-phosphate  (cytosol)
   Genes: 1242253_._3_._peg_._636 or 1242253_._3_._peg_._635 or 1242253_._3_._peg_._686

10. UTP:D-Tagatose 6-phosphate 1-phosphotransferase, EC 2.7.1.11
   UTP + D-Tagatose 6-phosphate <-> UDP + H+ + D-Tagatose 1,6-biphosphate  (cytosol)
   Genes: 1242253_._3_._peg_._1676 or 1242253_._3_._peg_._1831 or 1242253_._3_._peg_._392

11. CTP:D-Tagatose 6-phosphate 1-phosphotransferase, EC 2.7.1.11
   CTP + D-Tagatose 6-phosphate <-> H+ + CDP + D-Tagatose 1,6-biphosphate  (cytosol)
   Genes: 1242253_._3_._peg_._1676 or 1242253_._3_._peg_._1831 or 1242253_._3_._peg_._392

12. ATP:D-tagatose-6-phosphate 1-phosphotransferase, EC 2.7.1.11, 2.7.1.144, 2.7.1.56
   ATP + D-Tagatose 6-phosphate <-> ADP + H+ + D-Tagatose 1,6-biphosphate  (cytosol)
   Genes: ((1242253_._3_._peg_._101 or 1242253_._3_._peg_._643) and 1242253_._3_._peg_._357) or 1242253_._3_._peg_._1162 or (1242253_._3_._peg_._1676 or 1242253_._3_._peg_._1831 or 1242253_._3_._peg_._392) or 1242253_._3_._peg_._307

13. ITP:D-Tagatose 6-phosphate 1-phosphotransferase, EC 2.7.1.11
   ITP + D-Tagatose 6-phosphate <-> H+ + IDP + D-Tagatose 1,6-biphosphate  (cytosol)
   Genes: 1242253_._3_._peg_._1676 or 1242253_._3_._peg_._1831 or 1242253_._3_._peg_._392

14. D-tagatose 1,6-bisphosphate D-glyceraldehyde-3-phosphate-lyase (glycerone-phosphate-forming), EC 4.1.2.40
   D-Tagatose 1,6-biphosphate <-> Glycerone-phosphate + Glyceraldehyde3-phosphate  (cytosol)
   Genes: 1242253_._3_._peg_._634 or 1242253_._3_._peg_._99

15. rxn03838, EC 3.2.1.22
   H2O + Manninotriose -> Galactose + Melibiose  (cytosol)
   Genes: 1242253_._3_._peg_._1910

Genes: 1242253_._3_._peg_._1676, 1242253_._3_._peg_._1831, 1242253_._3_._peg_._392, 1242253_._3_._peg_._101, 1242253_._3_._peg_._643, 1242253_._3_._peg_._357, 1242253_._3_._peg_._1162, 1242253_._3_._peg_._307, 1242253_._3_._peg_._1899, 1242253_._3_._peg_._39, 1242253_._3_._peg_._634, 1242253_._3_._peg_._99, 1242253_._3_._peg_._834, 1242253_._3_._peg_._921, 1242253_._3_._peg_._636, 1242253_._3_._peg_._635, 1242253_._3_._peg_._686, 1242253_._3_._peg_._1910, 1242253_._3_._peg_._306, 1242253_._3_._peg_._625, 1242253_._3_._peg_._628